One subsystem of Roseibacterium-elongatum (paromita98/RECONSTRUCTION-OF-GENOME-SCALE-METABOLIC-MODEL), a genome-scale metabolic model of Roseicyclus elongatus: 3 reactions and 1 gene.

- NADP + Formate => CO2 + NADPH in the cytosol. Formate:NADP+ oxidoreductase (EC 1.17.1.10), encoded by NZ_CP004372_1_3097668_3094918.
- H+ + Acetyl-CoA + H4MPT => CoA + CO + 5-Methyl-H4MPT in the cytosol. carbon monoxide dehydrogenase/acetyl-CoA synthase (CODH/ACS) (EC 1.2.7.4), no gene assigned. Closed in the default model.
- H2O + 2 Oxidizedferredoxin + CO <=> 3 H+ + CO2 + 2 Reducedferredoxin in the cytosol. carbon-monoxide,water:ferredoxin oxidoreductase (EC 1.2.7.4), no gene assigned.

Subsystem: carbon tetrachloride degradation II